Pathway: Nucleotide metabolism - Trichechus manatus latirostris (Florida manatee)
KEGG pathway tmu01232
Organism: Trichechus manatus latirostris (Florida manatee) (Eukaryotes > Animals > Mammals > other Eutheria)
The steps and any description are KEGG's general ones. This genome's genes are matched to them by orthology.
Class: Pathway map

## Deoxyribonucleotide biosynthesis, ADP/GDP/CDP/UDP => dATP/dGTP/dCTP/dUTP (module M00053, complete in this genome)
1. ADP => dADP. dADP + Thioredoxin disulfide + H2O <=> Thioredoxin + ADP (R02017, EC 1.17.4.1). Catalysed by ribonucleoside-diphosphate reductase subunit M1: RRM1 (101347185); ribonucleoside-diphosphate reductase subunit M2: RRM2 (101349095), RRM2B (101350939).
2. dADP <=> dATP. ATP + dADP <=> ADP + dATP (R01137, EC 2.7.4.6). Catalysed by nucleoside-diphosphate kinase: NME6 (101346953), 101348353, NME3 (101354164), NME7 (101358423), NME4 (101361334), 105755966; adenylate/nucleoside-diphosphate kinase: AK9 (101357538).
3. New starting compound: GDP => dGDP. dGDP + Thioredoxin disulfide + H2O <=> GDP + Thioredoxin (R02019, EC 1.17.4.1). Catalysed by ribonucleoside-diphosphate reductase subunit M1: RRM1; ribonucleoside-diphosphate reductase subunit M2: RRM2, RRM2B.
4. dGDP <=> dGTP. ATP + dGDP <=> ADP + dGTP (R01857, EC 2.7.4.6). Catalysed by nucleoside-diphosphate kinase: NME6, 101348353, NME3, NME7, NME4, 105755966; adenylate/nucleoside-diphosphate kinase: AK9.
5. New starting compound: CDP => dCDP. dCDP + Thioredoxin disulfide + H2O <=> Thioredoxin + CDP (R02024, EC 1.17.4.1). Catalysed by ribonucleoside-diphosphate reductase subunit M1: RRM1; ribonucleoside-diphosphate reductase subunit M2: RRM2, RRM2B.
6. dCDP <=> dCTP. ATP + dCDP <=> ADP + dCTP (R02326, EC 2.7.4.6). Catalysed by nucleoside-diphosphate kinase: NME6, 101348353, NME3, NME7, NME4, 105755966; adenylate/nucleoside-diphosphate kinase: AK9.
7. New starting compound: UDP <=> dUDP. dUDP + Thioredoxin disulfide + H2O <=> Thioredoxin + UDP (R02018, EC 1.17.4.1). Catalysed by ribonucleoside-diphosphate reductase subunit M1: RRM1; ribonucleoside-diphosphate reductase subunit M2: RRM2, RRM2B.
8. dUDP <=> dUTP. ATP + dUDP <=> ADP + dUTP (R02331, EC 2.7.4.6). Catalysed by nucleoside-diphosphate kinase: NME6, 101348353, NME3, NME7, NME4, 105755966; adenylate/nucleoside-diphosphate kinase: AK9.

## Adenine ribonucleotide degradation, AMP => Urate (module M00958, complete in this genome)
1. AMP => IMP. AMP + H2O <=> IMP + Ammonia (R00181, EC 3.5.4.6). Catalysed by AMP deaminase: AMPD1 (101344478), AMPD2 (101345409), AMPD3 (101349755).
2. IMP => Inosine. IMP + H2O <=> Inosine + Orthophosphate (R01126, EC 3.1.3.5). Catalysed by 5'-nucleotidase: 101342914, NT5C1B (101344819), NT5C (101353804), NT5M (101354022), NT5C1A (101355585), NT5C2 (101357010), NT5DC4 (101361475); 5'-nucleotidase: NT5E (101342966).
3. From the substrate of step 1: AMP => Adenosine. AMP + H2O <=> Adenosine + Orthophosphate (R00183, EC 3.1.3.5). Catalysed by 5'-nucleotidase: 101342914, NT5C1B, NT5C, NT5M, NT5C1A, NT5C2, NT5DC4; 5'-nucleotidase: NT5E.
4. Adenosine => Inosine. Adenosine + H2O <=> Inosine + Ammonia (R01560, EC 3.5.4.4). Catalysed by adenosine deaminase: 101351984, ADA (101352502); purine-nucleoside/S-methyl-5'-thioadenosine phosphorylase / adenosine deaminase: LACC1 (101341156); adenosine deaminase CECR1: ADA2 (101355879).
5. Inosine <=> Hypoxanthine. Inosine + Orthophosphate <=> Hypoxanthine + alpha-D-Ribose 1-phosphate (R01863, EC 2.4.2.1). Catalysed by purine-nucleoside phosphorylase: PNP (101344928); purine-nucleoside/S-methyl-5'-thioadenosine phosphorylase / adenosine deaminase: LACC1.
6. Hypoxanthine => Xanthine. Hypoxanthine + NAD+ + H2O <=> Xanthine + NADH + H+ (R01768, EC 1.17.1.4). Catalysed by xanthine dehydrogenase/oxidase: XDH (101349074). Alternatively: Hypoxanthine + Oxygen + H2O <=> Xanthine + Hydrogen peroxide (R01769, EC 1.17.3.2). Catalysed by xanthine dehydrogenase/oxidase: XDH.
7. Xanthine => Urate. Xanthine + NAD+ + H2O <=> Urate + NADH + H+ (R02103, EC 1.17.1.4). Catalysed by xanthine dehydrogenase/oxidase: XDH. Alternatively: Xanthine + H2O + Oxygen <=> Urate + Hydrogen peroxide (R02107, EC 1.17.3.2). Catalysed by xanthine dehydrogenase/oxidase: XDH.

## Pyrimidine deoxyribonucleotide biosynthesis, UDP => dTTP (module M00938, complete in this genome)
1. UDP <=> dUDP. Reaction R02018 (RRM1, RRM2, RRM2B), as in step 7 of module M00053.
2. dUDP <=> dUTP. Reaction R02331 (NME6, 101348353, NME3, NME7, NME4, 105755966, AK9), as in step 8 of module M00053.
3. dUTP => dUMP. dUTP + H2O <=> dUMP + Diphosphate (R02100, EC 3.6.1.23). Catalysed by dUTP diphosphatase: DUT (101355382).
4. dUMP => dTMP. dUMP + 5,10-Methylenetetrahydrofolate <=> Dihydrofolate + dTMP (R02101, EC 2.1.1.45). Catalysed by thymidylate synthase: TYMS (101342300).
5. dTMP => dTDP. ATP + dTMP <=> ADP + dTDP (R02094, EC 2.7.4.9). Catalysed by dTMP kinase: DTYMK (101351532).
6. dTDP <=> dTTP. ATP + dTDP <=> ADP + dTTP (R02093, EC 2.7.4.6). Catalysed by nucleoside-diphosphate kinase: NME6, 101348353, NME3, NME7, NME4, 105755966; adenylate/nucleoside-diphosphate kinase: AK9.

## Adenine ribonucleotide biosynthesis, IMP => ADP,ATP (module M00049, complete in this genome)
1. IMP => N6-(1,2-Dicarboxyethyl)-AMP. GTP + IMP + L-Aspartate <=> GDP + Orthophosphate + N6-(1,2-Dicarboxyethyl)-AMP (R01135, EC 6.3.4.4). Catalysed by adenylosuccinate synthase: 101351615, ADSS2 (101353998), ADSS1 (101359972).
2. N6-(1,2-Dicarboxyethyl)-AMP => AMP. N6-(1,2-Dicarboxyethyl)-AMP <=> Fumarate + AMP (R01083, EC 4.3.2.2). Catalysed by adenylosuccinate lyase: ADSL (101347072).
3. AMP <=> ADP. ATP + AMP <=> 2 ADP (R00127, EC 2.7.4.3). Catalysed by adenylate kinase: AK4 (101346867), AK8 (101347160), AK1 (101348429), 101348773, AK2 (101353376), AK7 (101354754), AK5 (101359934); adenylate kinase: AK6 (102314692); adenylate/nucleoside-diphosphate kinase: AK9. Alternatively: Nucleoside triphosphate + AMP <=> NDP + ADP (R00333, EC 2.7.4.10). Catalysed by nucleoside-triphosphate--adenylate kinase: AK3 (101359179).
4. ADP <=> ATP. ATP + NDP <=> ADP + Nucleoside triphosphate (R00331, EC 2.7.4.6). Catalysed by nucleoside-diphosphate kinase: NME6, 101348353, NME3, NME7, NME4, 105755966; adenylate/nucleoside-diphosphate kinase: AK9.

## Guanine ribonucleotide biosynthesis, IMP => GDP,GTP (module M00050, complete in this genome)
1. IMP => Xanthosine 5'-phosphate. IMP + NAD+ + H2O <=> Xanthosine 5'-phosphate + NADH + H+ (R01130, EC 1.1.1.205). Catalysed by IMP dehydrogenase: IMPDH1 (101341763), IMPDH2 (101353348).
2. Xanthosine 5'-phosphate => GMP. ATP + Xanthosine 5'-phosphate + Ammonia <=> AMP + Diphosphate + GMP (R01230, EC 6.3.5.2). Catalysed by GMP synthase (glutamine-hydrolysing): GMPS (101358318). Alternatively: ATP + Xanthosine 5'-phosphate + L-Glutamine + H2O <=> AMP + Diphosphate + GMP + L-Glutamate (R01231, EC 6.3.5.2). Catalysed by GMP synthase (glutamine-hydrolysing): GMPS.
3. GMP <=> GDP. ATP + GMP <=> ADP + GDP (R00332, EC 2.7.4.8). Catalysed by guanylate kinase: GUK1 (101346166).
4. GDP <=> GTP. ATP + GDP <=> ADP + GTP (R00330, EC 2.7.4.6). Catalysed by nucleoside-diphosphate kinase: NME6, 101348353, NME3, NME7, NME4, 105755966; adenylate/nucleoside-diphosphate kinase: AK9.

## Guanine ribonucleotide degradation, GMP => Urate (module M00959, complete in this genome)
1. GMP => Guanosine. GMP + H2O <=> Guanosine + Orthophosphate (R01227, EC 3.1.3.5). Catalysed by 5'-nucleotidase: 101342914, NT5C1B, NT5C, NT5M, NT5C1A, NT5C2, NT5DC4; 5'-nucleotidase: NT5E.
2. Guanosine <=> Guanine. Guanosine + Orthophosphate <=> Guanine + alpha-D-Ribose 1-phosphate (R02147, EC 2.4.2.1). Catalysed by purine-nucleoside phosphorylase: PNP; purine-nucleoside/S-methyl-5'-thioadenosine phosphorylase / adenosine deaminase: LACC1.
3. Guanine => Xanthine. Guanine + H2O <=> Xanthine + Ammonia (R01676, EC 3.5.4.3). Catalysed by guanine deaminase: GDA (101351169).
4. Xanthine => Urate. Reaction R02103 (XDH), as in step 7 of module M00958. Alternatively: Reaction R02107 (XDH), as in step 7 of module M00958.

## Pyrimidine ribonucleotide biosynthesis, UMP => UDP/UTP,CDP/CTP (module M00052, partly present)
1. UMP <=> UDP. ATP + UMP <=> ADP + UDP (R00158, EC 2.7.4.14). Catalysed by UMP-CMP kinase: CMPK1 (101344523); UMP-CMP kinase 2, mitochondrial: CMPK2 (101359957).
2. UDP <=> UTP. ATP + UDP <=> ADP + UTP (R00156, EC 2.7.4.6). Catalysed by nucleoside-diphosphate kinase: NME6, 101348353, NME3, NME7, NME4, 105755966; adenylate/nucleoside-diphosphate kinase: AK9.
3. UTP => CTP. Reaction R00571 or R00573. No gene is listed for this step.
4. CTP <=> CDP. ATP + CDP <=> ADP + CTP (R00570, EC 2.7.4.6). Catalysed by nucleoside-diphosphate kinase: NME6, 101348353, NME3, NME7, NME4, 105755966; adenylate/nucleoside-diphosphate kinase: AK9.

## Further reactions
  ADP => AMP. ADP + H2O <=> AMP + Orthophosphate (R00122, EC 3.6.1.5). Catalysed by apyrase: ENTPD1 (101351024), ENTPD3 (101351112), ENTPD8 (101352957).
  Adenine <=> AMP. AMP + Diphosphate <=> Adenine + 5-Phospho-alpha-D-ribose 1-diphosphate (R00190, EC 2.4.2.7). Catalysed by adenine phosphoribosyltransferase: APRT (101357298).
  Hypoxanthine => IMP. IMP + Diphosphate <=> Hypoxanthine + 5-Phospho-alpha-D-ribose 1-diphosphate (R01132, EC 2.4.2.8). Catalysed by hypoxanthine phosphoribosyltransferase: HPRT1 (101359374).
  GDP => GMP. GDP + H2O <=> GMP + Orthophosphate (R00328, EC 3.6.1.5, 3.6.1.6). Catalysed by apyrase: ENTPD1, ENTPD3, ENTPD8; ectonucleoside triphosphate diphosphohydrolase 5/6: ENTPD6 (101344215), ENTPD5 (101351128); soluble calcium-activated nucleotidase 1: CANT1 (101346902); ectonucleoside triphosphate diphosphohydrolase 4: ENTPD4 (101341093).
  GMP => IMP. IMP + Ammonia + NADP+ <=> GMP + NADPH + H+ (R01134, EC 1.7.1.7). Catalysed by GMP reductase: GMPR2 (101347982), GMPR (101358418).
  Deoxyguanosine => dGMP. ATP + Deoxyguanosine <=> ADP + dGMP (R01967, EC 2.7.1.113). Catalysed by deoxycitidine/deoxyadenosine/deoxyguanosine kinase: DCK (101361286); deoxyguanosine kinase: DGUOK (101350421).
  dGMP => Deoxyguanosine. dGMP + H2O <=> Deoxyguanosine + Orthophosphate (R01968, EC 3.1.3.5, 3.1.3.89). Catalysed by 5'-nucleotidase: 101342914, NT5C1B, NT5C, NT5M, NT5C1A, NT5C2, NT5DC4; 5'-deoxynucleotidase: HDDC2 (101343114); 5'-nucleotidase: NT5E.
  Deoxyguanosine <=> Guanine. Deoxyguanosine + Orthophosphate <=> Guanine + 2-Deoxy-D-ribose 1-phosphate (R01969, EC 2.4.2.1). Catalysed by purine-nucleoside phosphorylase: PNP.
  Guanine => GMP. GMP + Diphosphate <=> Guanine + 5-Phospho-alpha-D-ribose 1-diphosphate (R01229, EC 2.4.2.8). Catalysed by hypoxanthine phosphoribosyltransferase: HPRT1.
  dGMP <=> dGDP. ATP + dGMP <=> ADP + dGDP (R02090, EC 2.7.4.8). Catalysed by guanylate kinase: GUK1.
  CDP => CMP. CDP + H2O <=> CMP + Orthophosphate (R00514, EC 3.6.1.5). Catalysed by apyrase: ENTPD1, ENTPD3, ENTPD8.
  UMP => Uridine. UMP + H2O <=> Uridine + Orthophosphate (R00963, EC 3.1.3.5). Catalysed by 5'-nucleotidase: 101342914, NT5C1B, NT5C, NT5M, NT5C1A, NT5C2, NT5DC4; 5'-nucleotidase: NT5E.
  Uridine <=> Uracil. Uridine + Orthophosphate <=> Uracil + alpha-D-Ribose 1-phosphate (R01876, EC 2.4.2.3). Catalysed by uridine phosphorylase: UPP2 (101345195).
  CMP => Cytidine. CMP + H2O <=> Cytidine + Orthophosphate (R00511, EC 3.1.3.5). Catalysed by 5'-nucleotidase: 101342914, NT5C1B, NT5C, NT5M, NT5C1A, NT5C2, NT5DC4; 5'-nucleotidase: NT5E.
  CMP <=> CDP. ATP + CMP <=> ADP + CDP (R00512, EC 2.7.4.14). Catalysed by UMP-CMP kinase: CMPK1; UMP-CMP kinase 2, mitochondrial: CMPK2.
  Cytidine => Uridine. Cytidine + H2O <=> Uridine + Ammonia (R01878, EC 3.5.4.5). Catalysed by cytidine deaminase: CDA (101344787).
  dCTP => dCMP. dCTP + H2O <=> dCMP + Diphosphate (R01668, EC 3.6.1.12). Catalysed by dCTP diphosphatase: DCTPP1 (101349736).
  dCMP => dUMP. dCMP + H2O <=> dUMP + Ammonia (R01663, EC 3.5.4.12). Catalysed by dCMP deaminase: DCTD (101360807).
  dUMP => dUDP. ATP + dUMP <=> ADP + dUDP (R02098, EC 2.7.4.9). Catalysed by dTMP kinase: DTYMK.
  dUMP => Deoxyuridine. dUMP + H2O <=> Deoxyuridine + Orthophosphate (R02102, EC 3.1.3.5, 3.1.3.89). Catalysed by 5'-nucleotidase: 101342914, NT5C1B, NT5C, NT5M, NT5C1A, NT5C2, NT5DC4; 5'-deoxynucleotidase: HDDC2; 5'-nucleotidase: NT5E.
  Deoxyuridine => dUMP. ATP + Deoxyuridine <=> ADP + dUMP (R02099, EC 2.7.1.21). Catalysed by thymidine kinase: TK1 (101348932).
  dCMP => Deoxycytidine. dCMP + H2O <=> Deoxycytidine + Orthophosphate (R01664, EC 3.1.3.5, 3.1.3.89). Catalysed by 5'-nucleotidase: 101342914, NT5C1B, NT5C, NT5M, NT5C1A, NT5C2, NT5DC4; 5'-deoxynucleotidase: HDDC2; 5'-nucleotidase: NT5E.
  Deoxycytidine => dCMP. ATP + Deoxycytidine <=> ADP + dCMP (R01666, EC 2.7.1.74). Catalysed by deoxycitidine/deoxyadenosine/deoxyguanosine kinase: DCK.
  dCMP <=> dCDP. ATP + dCMP <=> ADP + dCDP (R01665, EC 2.7.4.14). Catalysed by UMP-CMP kinase: CMPK1; UMP-CMP kinase 2, mitochondrial: CMPK2.
  Deoxycytidine => Deoxyuridine. Deoxycytidine + H2O <=> Deoxyuridine + Ammonia (R02485, EC 3.5.4.5). Catalysed by cytidine deaminase: CDA.
  dTMP => Thymidine. dTMP + H2O <=> Thymidine + Orthophosphate (R01569, EC 3.1.3.5, 3.1.3.89). Catalysed by 5'-nucleotidase: 101342914, NT5C1B, NT5C, NT5M, NT5C1A, NT5C2, NT5DC4; 5'-deoxynucleotidase: HDDC2; 5'-nucleotidase: NT5E.
  Thymidine => dTMP. ATP + Thymidine <=> ADP + dTMP (R01567, EC 2.7.1.21). Catalysed by thymidine kinase: TK1.
  Thymidine <=> Thymine. Thymidine + Orthophosphate <=> Thymine + 2-Deoxy-D-ribose 1-phosphate (R01570, EC 2.4.2.4). Catalysed by thymidine phosphorylase: TYMP (101349131).
  dTDP => dTMP. dTDP + H2O <=> dTMP + Orthophosphate (R02092, EC 3.6.1.5). Catalysed by apyrase: ENTPD1, ENTPD3, ENTPD8.
  dTTP => dTDP. dTTP + H2O <=> dTDP + Orthophosphate (R02095, EC 3.6.1.5). Catalysed by apyrase: ENTPD1, ENTPD3, ENTPD8.
  dTTP => dTMP. dTTP + H2O <=> dTMP + Diphosphate (R11323, EC 3.6.1.9, 3.6.1.-). Catalysed by ectonucleotide pyrophosphatase/phosphodiesterase family member 1/3: 101347326, ENPP3 (101354222), ENPP1 (101354629); putative bifunctional nucleoside triphosphate pyrophosphatase / methyltransferase: ASMTL (101359050).
  Adenosine <=> AMP. ATP + Adenosine <=> ADP + AMP (R00185, EC 2.7.1.20). Catalysed by adenosine kinase: ADK (101348960).
  Adenosine <=> Adenine. Adenosine + Orthophosphate <=> Adenine + alpha-D-Ribose 1-phosphate (R01561, EC 2.4.2.1). Catalysed by purine-nucleoside phosphorylase: PNP; purine-nucleoside/S-methyl-5'-thioadenosine phosphorylase / adenosine deaminase: LACC1.
  Xanthine => Xanthosine 5'-phosphate. Xanthosine 5'-phosphate + Diphosphate <=> Xanthine + 5-Phospho-alpha-D-ribose 1-diphosphate (R02142, EC 2.4.2.8). Catalysed by hypoxanthine phosphoribosyltransferase: HPRT1.
  Xanthosine 5'-phosphate => Xanthosine. Xanthosine 5'-phosphate + H2O <=> Xanthosine + Orthophosphate (R02719, EC 3.1.3.5). Catalysed by 5'-nucleotidase: 101342914, NT5C1B, NT5C, NT5M, NT5C1A, NT5C2, NT5DC4; 5'-nucleotidase: NT5E.
  Xanthosine <=> Xanthine. Xanthosine + Orthophosphate <=> Xanthine + alpha-D-Ribose 1-phosphate (R02297, EC 2.4.2.1). Catalysed by purine-nucleoside phosphorylase: PNP.
  ATP => ADP. ATP + H2O <=> ADP + Orthophosphate (R00086, EC 3.6.1.15, 3.6.1.5, 3.6.1.-). Catalysed by adenosinetriphosphatase: ENTPD2 (101351206); apyrase: ENTPD1, ENTPD3, ENTPD8; nucleoside-triphosphatase: NTPCR (101360478).
  ATP => AMP. ATP + H2O <=> AMP + Diphosphate (R00087, EC 3.6.1.9). Catalysed by ectonucleotide pyrophosphatase/phosphodiesterase family member 1/3: 101347326, ENPP3, ENPP1.
  GTP => GDP. GTP + H2O <=> GDP + Orthophosphate (R00335, EC 3.6.1.5). Catalysed by apyrase: ENTPD1, ENTPD3, ENTPD8.
  GTP => GMP. GTP + H2O <=> GMP + Diphosphate (R00426, EC 3.6.1.9). Catalysed by ectonucleotide pyrophosphatase/phosphodiesterase family member 1/3: 101347326, ENPP3, ENPP1.
  UTP => UDP. UTP + H2O <=> UDP + Orthophosphate (R00159, EC 3.6.1.5). Catalysed by apyrase: ENTPD1, ENTPD3, ENTPD8.
  UTP => UMP. UTP + H2O <=> UMP + Diphosphate (R00662, EC 3.6.1.9, 3.6.1.-). Catalysed by ectonucleotide pyrophosphatase/phosphodiesterase family member 1/3: 101347326, ENPP3, ENPP1; putative bifunctional nucleoside triphosphate pyrophosphatase / methyltransferase: ASMTL.
  CTP => CMP. CTP + H2O <=> CMP + Diphosphate (R00515, EC 3.6.1.9, 3.6.1.-). Catalysed by ectonucleotide pyrophosphatase/phosphodiesterase family member 1/3: 101347326, ENPP3, ENPP1; putative bifunctional nucleoside triphosphate pyrophosphatase / methyltransferase: ASMTL.
  CTP => CDP. CTP + H2O <=> CDP + Orthophosphate (R00569, EC 3.6.1.5). Catalysed by apyrase: ENTPD1, ENTPD3, ENTPD8.
  XTP => Xanthosine 5'-phosphate. XTP + H2O <=> Xanthosine 5'-phosphate + Diphosphate (R02720, EC 3.6.1.66). Catalysed by XTP/dITP diphosphohydrolase: ITPA (101345228).
  dIDP <=> dITP. ATP + dIDP <=> ADP + dITP (R03530, EC 2.7.4.6). Catalysed by nucleoside-diphosphate kinase: NME6, 101348353, NME3, NME7, NME4, 105755966; adenylate/nucleoside-diphosphate kinase: AK9.
  dITP => 2'-Deoxyinosine 5'-phosphate. dITP + H2O <=> 2'-Deoxyinosine 5'-phosphate + Diphosphate (R03531, EC 3.6.1.66). Catalysed by XTP/dITP diphosphohydrolase: ITPA.
  2'-Deoxyinosine 5'-phosphate => Deoxyinosine. 2'-Deoxyinosine 5'-phosphate + H2O <=> Deoxyinosine + Orthophosphate (R12958, EC 3.1.3.5, 3.1.3.89). Catalysed by 5'-nucleotidase: 101342914, NT5C1B, NT5C, NT5M, NT5C1A, NT5C2, NT5DC4; 5'-deoxynucleotidase: HDDC2; 5'-nucleotidase: NT5E.
  Deoxyinosine <=> Hypoxanthine. Deoxyinosine + Orthophosphate <=> Hypoxanthine + 2-Deoxy-D-ribose 1-phosphate (R02748, EC 2.4.2.1). Catalysed by purine-nucleoside phosphorylase: PNP.
  dIDP => 2'-Deoxyinosine 5'-phosphate. dIDP + H2O <=> 2'-Deoxyinosine 5'-phosphate + Orthophosphate (R10235, EC 3.6.1.64). Catalysed by U8 snoRNA-decapping enzyme: NUDT16 (101360252).
  ITP => IDP. ITP + H2O <=> IDP + Orthophosphate (R00719, EC 3.6.1.5). Catalysed by apyrase: ENTPD1, ENTPD3, ENTPD8.
  IDP <=> ITP. ATP + IDP <=> ADP + ITP (R00722, EC 2.7.4.6). Catalysed by nucleoside-diphosphate kinase: NME6, 101348353, NME3, NME7, NME4, 105755966; adenylate/nucleoside-diphosphate kinase: AK9.
  IDP => IMP. IDP + H2O <=> IMP + Orthophosphate (R00961, EC 3.6.1.5, 3.6.1.6, 3.6.1.64). Catalysed by apyrase: ENTPD1, ENTPD3, ENTPD8; ectonucleoside triphosphate diphosphohydrolase 5/6: ENTPD6, ENTPD5; soluble calcium-activated nucleotidase 1: CANT1; ectonucleoside triphosphate diphosphohydrolase 4: ENTPD4; U8 snoRNA-decapping enzyme: NUDT16.
  dAMP <=> dADP. ATP + dAMP <=> ADP + dADP (R01547, EC 2.7.4.3). Catalysed by adenylate kinase: AK4, AK8, AK1, 101348773, AK2, AK7, AK5; adenylate kinase: AK6; adenylate/nucleoside-diphosphate kinase: AK9.
  dAMP => Deoxyadenosine. dAMP + H2O <=> Deoxyadenosine + Orthophosphate (R02088, EC 3.1.3.5, 3.1.3.89). Catalysed by 5'-nucleotidase: 101342914, NT5C1B, NT5C, NT5M, NT5C1A, NT5C2, NT5DC4; 5'-deoxynucleotidase: HDDC2; 5'-nucleotidase: NT5E.
  Deoxyadenosine => dAMP. ATP + Deoxyadenosine <=> ADP + dAMP (R02089, EC 2.7.1.76). Catalysed by deoxycitidine/deoxyadenosine/deoxyguanosine kinase: DCK.
  Deoxyadenosine => Deoxyinosine. Deoxyadenosine + H2O <=> Deoxyinosine + Ammonia (R02556, EC 3.5.4.4). Catalysed by adenosine deaminase: 101351984, ADA; adenosine deaminase CECR1: ADA2.
  Deoxyadenosine <=> Adenine. Deoxyadenosine + Orthophosphate <=> Adenine + 2-Deoxy-D-ribose 1-phosphate (R02557, EC 2.4.2.1). Catalysed by purine-nucleoside phosphorylase: PNP.

## Modules complete in this genome
  Adenine ribonucleotide biosynthesis, IMP => ADP,ATP (M00049)
  Guanine ribonucleotide biosynthesis, IMP => GDP,GTP (M00050)
  Deoxyribonucleotide biosynthesis, ADP/GDP/CDP/UDP => dATP/dGTP/dCTP/dUTP (M00053)
  Pyrimidine deoxyribonucleotide biosynthesis, UDP => dTTP (M00938)
  Guanine ribonucleotide degradation, GMP => Urate (M00959)
  Adenine ribonucleotide degradation, AMP => Urate (M00958)
